KBase model GCF_000019725.1: Alternate Carbon Metabolism
Organism: Methylobacterium radiotolerans JCM 2831
3 reactions and 3 genes.
The model file names no subsystems; reactions are grouped by the subsystem or pathway that their identifiers have in BiGG, VMH, KEGG or MetaCyc, so a group may be only a fragment of its pathway.

reaction | equation | compartment | EC | gene rule | PMID
rxn08655_c0: Glycolate oxidase | Glycolate + Ubiquinone-8 <=> Glyoxalate + Ubiquinol-8 | cytosol | - | MRAD2831_RS55025 and glcF [MRAD2831_RS55020] and MRAD2831_RS53400 | -
rxn08656_c0: Glycolate oxidase | Glycolate + Menaquinone 8 => Glyoxalate + Menaquinol 8 | cytosol | - | MRAD2831_RS53400 and glcF [MRAD2831_RS55020] and MRAD2831_RS55025 | -
rxn08657_c0: Glycolate oxidase | Glycolate + 2-Demethylmenaquinone 8 => Glyoxalate + 2-Demethylmenaquinol 8 | cytosol | - | MRAD2831_RS55025 and glcF [MRAD2831_RS55020] and MRAD2831_RS53400 | -